One subsystem of LF_bin_15_pep (JianfengLiu1/Biohydrogen_GEMs_iMeta), a genome-scale metabolic model of an organism or community that the file does not name: 5 reactions and 5 genes.
The model file names no subsystems; reactions are grouped by the subsystem or pathway that their identifiers have in BiGG, VMH, KEGG or MetaCyc, so a group may be only a fragment of its pathway.

reaction | equation | compartment | EC | gene rule | PMID
Alanyl aminopeptidase (cys-gly) | Cys Gly + H2O => L-Cysteine + Glycine | cytosol | 3.4.11.1, 3.4.11.2, 3.4.11.23, 3.4.13.-, 3.4.13.18 | LF_bin_15_GM001353 or LF_bin_15_GM001494 | -
Serine O-acetyltransferase | Acetyl-CoA + L-Serine <=> O-Acetyl-L-serine + CoA | cytosol | 2.3.1.30 | - | -
Cysteine synthase  Thiosulfate | O-Acetyl-L-serine + Reduced thioredoxin + Thiosulfate => Acetate + L-Cysteine + H+ + Sulfite + Oxidized thioredoxin | cytosol | 2.5.1.47, 2.5.1.49, 4.2.99.8 | LF_bin_15_GM001550 | -
Cysteine synthase | O-Acetyl-L-serine + Hydrogen sulfide => Acetate + L-Cysteine + H+ | cytosol | 2.5.1.47, 2.5.1.65 | LF_bin_15_GM000244 or LF_bin_15_GM000283 or LF_bin_15_GM001550 | -
Cysteine synthase | O-Acetyl-L-serine + Hydrogen sulfide => Acetate + L-Cysteine + H+ | cytosol | 2.5.1.47, 2.5.1.65 | LF_bin_15_GM001550 | -

Subsystem: Cysteine Metabolism